universal_model_io (krotlkpt/D_glgC_FBA): Biomass and maintenance functions (part 1 of 7)
Organism: an organism or community that the file does not name
99 reactions.
The model file names no subsystems; reactions are grouped by the subsystem or pathway that their identifiers have in BiGG, VMH, KEGG or MetaCyc, so a group may be only a fragment of its pathway.

1. E. coli biomass objective function (iJO1366) - core - with 53.95 GAM estimate
   0.000223 10-Formyltetrahydrofolate [cytosol] + 2.6e-05 [2Fe-2S] iron-sulfur cluster [cytosol] + 0.000223 2-Octaprenyl-6-hydroxyphenol [cytosol] + 0.00026 [4Fe-4S] iron-sulfur cluster [cytosol] + 0.513689 L-Alanine [cytosol] + 0.000223 S-Adenosyl-L-methionine [cytosol] + 0.295792 L-Arginine [cytosol] + 0.241055 L-Asparagine [cytosol] + 0.241055 L-Aspartate [cytosol] + 54.1248 ATP C10H12N5O13P3 [cytosol] + 0.000122 Bis-molybdopterin guanine dinucleotide [cytosol] + 2e-06 Biotin [cytosol] + 0.005205 Calcium [cytosol] + 0.005205 Chloride [cytosol] + 0.000576 CoA [cytosol] + 2.5e-05 Co2+ [cytosol] + 0.133508 CTP C9H12N3O14P3 [cytosol] + 0.000709 Copper [cytosol] + 0.09158 L-Cysteine [cytosol] + 0.026166 DATP C10H12N5O12P3 [cytosol] + 0.027017 DCTP C9H12N3O13P3 [cytosol] + 0.027017 DGTP C10H12N5O13P3 [cytosol] + 0.026166 DTTP C10H13N2O14P3 [cytosol] + 0.000223 FAD [cytosol] + 0.006715 Fe2+ [cytosol] + 0.007808 Iron (Fe3+) [cytosol] + 0.26316 L-Glutamine [cytosol] + 0.26316 L-Glutamate [cytosol] + 0.612638 Glycine [cytosol] + 0.215096 GTP C10H12N5O14P3 [cytosol] + 48.6015 H2O [cytosol] + 0.094738 L-Histidine [cytosol] + 0.290529 L-Isoleucine [cytosol] + 0.195193 Potassium [cytosol] + 0.019456 KDO(2)-lipid IV(A) [extracellular space] + 0.450531 L-Leucine [cytosol] + 0.343161 L-Lysine [cytosol] + 0.153686 L-Methionine [cytosol] + 0.008675 Magnesium [cytosol] + 0.000223 5,10-Methylenetetrahydrofolate [cytosol] + 0.000691 Manganese [cytosol] + 7e-06 Molybdate [cytosol] + 0.013894 Two disacharide linked murein units, pentapeptide crosslinked tetrapeptide (A2pm->D-ala) (middle of chain) [compartment p] + 0.001831 NAD+ [cytosol] + 0.000447 NADP+ [cytosol] + 0.013013 Ammonium [cytosol] + 0.000323 Nickel [cytosol] + 0.017868 Phosphatidylethanolamine (dihexadecanoyl, n-C16:0) [cytosol] + 0.045946 Phosphatidylethanolamine (dihexadecanoyl, n-C16:0) [compartment p] + 0.054154 Phosphatidylethanolamine (dihexadec-9enoyl, n-C16:1) [cytosol] + 0.02106 Phosphatidylethanolamine (dihexadec-9enoyl, n-C16:1) [compartment p] + 0.185265 L-Phenylalanine [cytosol] + 0.000223 Protoheme C34H30FeN4O4 [cytosol] + 0.221055 L-Proline [cytosol] + 0.000223 Pyridoxal 5'-phosphate [cytosol] + 0.000223 Riboflavin C17H20N4O6 [cytosol] + 0.215792 L-Serine [cytosol] + 0.000223 Siroheme C42H36FeN4O16 [cytosol] + 0.004338 Sulfate [cytosol] + 0.000223 5,6,7,8-Tetrahydrofolate [cytosol] + 0.000223 Thiamine diphosphate [cytosol] + 0.253687 L-Threonine [cytosol] + 0.056843 L-Tryptophan [cytosol] + 0.137896 L-Tyrosine [cytosol] + 5.5e-05 Undecaprenyl diphosphate [cytosol] + 0.144104 UTP C9H11N2O15P3 [cytosol] + 0.423162 L-Valine [cytosol] + 0.000341 Zinc [cytosol] => 53.95 ADP C10H12N5O10P2 [cytosol] + 53.95 H+ [cytosol] + 53.9457 Phosphate [cytosol] + 0.773903 Diphosphate [cytosol]

2. ATP maintenance requirement, EC 3.6.1.15, 3.6.1.3, 3.6.1.5
   ATP C10H12N5O13P3 + H2O => ADP C10H12N5O10P2 + H+ + Phosphate  (cytosol)

3. Nucleoside-triphosphatase (ATP), EC 3.6.1.15, 3.6.1.3, 3.6.1.5
   ATP C10H12N5O13P3 + H2O => ADP C10H12N5O10P2 + H+ + Phosphate  (cytosol)

4. E. coli biomass objective function (iAF1260) - core - with 59.81 GAM estimate
   0.000223 10-Formyltetrahydrofolate [cytosol] + 0.000223 2-Octaprenyl-6-hydroxyphenol [cytosol] + 0.5137 L-Alanine [cytosol] + 0.000223 S-Adenosyl-L-methionine [cytosol] + 0.2958 L-Arginine [cytosol] + 0.2411 L-Asparagine [cytosol] + 0.2411 L-Aspartate [cytosol] + 59.984 ATP C10H12N5O13P3 [cytosol] + 0.004737 Calcium [cytosol] + 0.004737 Chloride [cytosol] + 0.000576 CoA [cytosol] + 0.003158 Co2+ [cytosol] + 0.1335 CTP C9H12N3O14P3 [cytosol] + 0.003158 Copper [cytosol] + 0.09158 L-Cysteine [cytosol] + 0.02617 DATP C10H12N5O12P3 [cytosol] + 0.02702 DCTP C9H12N3O13P3 [cytosol] + 0.02702 DGTP C10H12N5O13P3 [cytosol] + 0.02617 DTTP C10H13N2O14P3 [cytosol] + 0.000223 FAD [cytosol] + 0.007106 Fe2+ [cytosol] + 0.007106 Iron (Fe3+) [cytosol] + 0.2632 L-Glutamine [cytosol] + 0.2632 L-Glutamate [cytosol] + 0.6126 Glycine [cytosol] + 0.2151 GTP C10H12N5O14P3 [cytosol] + 54.462 H2O [cytosol] + 0.09474 L-Histidine [cytosol] + 0.2905 L-Isoleucine [cytosol] + 0.1776 Potassium [cytosol] + 0.01945 KDO(2)-lipid IV(A) [extracellular space] + 0.4505 L-Leucine [cytosol] + 0.3432 L-Lysine [cytosol] + 0.1537 L-Methionine [cytosol] + 0.007895 Magnesium [cytosol] + 0.000223 5,10-Methylenetetrahydrofolate [cytosol] + 0.003158 Manganese [cytosol] + 0.003158 Molybdate [cytosol] + 0.01389 Two disacharide linked murein units, pentapeptide crosslinked tetrapeptide (A2pm->D-ala) (middle of chain) [compartment p] + 0.001831 NAD+ [cytosol] + 0.000447 NADP+ [cytosol] + 0.011843 Ammonium [cytosol] + 0.02233 Phosphatidylethanolamine (dihexadecanoyl, n-C16:0) [cytosol] + 0.04148 Phosphatidylethanolamine (dihexadecanoyl, n-C16:0) [compartment p] + 0.02632 Phosphatidylethanolamine (dihexadec-9enoyl, n-C16:1) [cytosol] + 0.04889 Phosphatidylethanolamine (dihexadec-9enoyl, n-C16:1) [compartment p] + 0.1759 L-Phenylalanine [cytosol] + 0.000223 Protoheme C34H30FeN4O4 [cytosol] + 0.2211 L-Proline [cytosol] + 0.000223 Pyridoxal 5'-phosphate [cytosol] + 0.000223 Riboflavin C17H20N4O6 [cytosol] + 0.2158 L-Serine [cytosol] + 0.000223 Siroheme C42H36FeN4O16 [cytosol] + 0.003948 Sulfate [cytosol] + 0.000223 5,6,7,8-Tetrahydrofolate [cytosol] + 0.000223 Thiamine diphosphate [cytosol] + 0.2537 L-Threonine [cytosol] + 0.05684 L-Tryptophan [cytosol] + 0.1379 L-Tyrosine [cytosol] + 5.5e-05 Undecaprenyl diphosphate [cytosol] + 0.1441 UTP C9H11N2O15P3 [cytosol] + 0.4232 L-Valine [cytosol] + 0.003158 Zinc [cytosol] => 59.81 ADP C10H12N5O10P2 [cytosol] + 59.81 H+ [cytosol] + 59.806 Phosphate [cytosol] + 0.7739 Diphosphate [cytosol]

5. Biomass SC5 notrace
   1.1348 1 3 beta D Glucan C6H10O5 + 0.4588 L-Alanine + 0.046 AMP C10H12N5O7P + 0.1607 L-Arginine + 0.1017 L-Asparagine + 0.2975 L-Aspartate + 59.276 ATP C10H12N5O13P3 + 0.0447 CMP C9H12N3O8P + 0.0066 L-Cysteine + 0.0036 DAMP C10H12N5O6P + 0.0024 DCMP C9H12N3O7P + 0.0024 DGMP C10H12N5O7P + 0.0036 DTMP C10H13N2O8P + 0.0007 Ergosterol C28H44O + 0.1054 L-Glutamine + 0.3018 L-Glutamate + 0.2904 Glycine + 0.5185 Glycogen C6H10O5 + 0.046 GMP C10H12N5O8P + 59.276 H2O + 0.0663 L-Histidine + 0.1927 L-Isoleucine + 0.2964 L-Leucine + 0.2862 L-Lysine + 0.8079 Mannan C6H10O5 + 0.0507 L-Methionine + 6e-06 Phosphatidate yeast specific C3540H6544O800P100 + 6e-05 Phosphatidylcholine yeast specific C4040H7844N100O800P100 + 4.5e-05 Phosphatidylethanolamine yeast specific C3740H7244N100O800P100 + 0.1339 L-Phenylalanine + 0.1647 L-Proline + 1.7e-05 Phosphatidylserine yeast specific C3840H7144N100O1000P100 + 5.3e-05 Phosphatidyl 1D myo inositol yeast specific C4140H7644O1300P100 + 0.00099 Riboflavin C17H20N4O6 + 0.1854 L-Serine + 0.02 Sulfate + 0.1914 L-Threonine + 0.0234 Trehalose + 6.6e-05 Triglyceride yeast specific C5160H9566O600 + 0.0284 L-Tryptophan + 0.102 L-Tyrosine + 0.0599 UMP C9H11N2O9P + 0.2646 L-Valine + 0.0015 Zymosterol C27H44O => 59.276 ADP C10H12N5O10P2 + 58.7 H+ + 59.305 Phosphate  (cytosol)

6. SA biomass 2 without ions
   0.42 1,2-Diacylglycerol (E.coli) + 1.27 LL-2,6-Diaminoheptanedioate + 0.6 Diglucosyl Diglyceride (SA) + 0.01 SA Free Fatty Acids + 1.22 N-Acetyl-D-glucosamine 1-phosphate + 0.38 N-Acetyl-D-glucosamine + 6.6 L-Alanine + 3.11 AMP C10H12N5O7P + 3.88 L-Arginine + 4.48 L-Asparagine + 4.48 L-Aspartate + 20 ATP C10H12N5O13P3 + 2.51 Cardiolipin (Ecoli) + 2.2 CMP C9H12N3O8P + 0.79 L-Cysteine + 0.76 DAMP C10H12N5O6P + 0.53 DCMP C9H12N3O7P + 0.6 DGMP C10H12N5O7P + 0.73 DTMP C10H13N2O8P + 0.23 D-Glucosamine 1-phosphate + 0.38 D-Glucose + 5.3 Glucosyl Phosphoglycerol (SA) + 8.72 L-Glutamine + 9.68 L-Glutamate + 3.51 Glycine + 4.01 GMP C10H12N5O8P + 20 H2O + 1.45 L-Histidine + 4.06 L-Isoleucine + 5.21 L-Leucine + 5.45 L-Lysine + 1.94 L-Methionine + 0.01 Phosphatidylananine SA + 0.89 Phosphatidylethanolamine (ecoli) + 2.31 Phosphatidylglycerol (Ecoli) + 0.01 Phosphatidylglycine SA + 3.33 L-Phenylalanine + 0.01 Phosphatidylleucine SA + 0.15 Phosphatidyllysine SA + 2.12 L-Proline + 2.6 L-Serine + 2.86 Minor teichoic acid (acetylgalactosamine glucose phosphate, n=30) + 2.54 L-Threonine + 1.27 L-Tryptophan + 2.3 L-Tyrosine + 1.78 UDP-N-acetylmuramate + 2.39 UMP C9H11N2O9P + 4.12 L-Valine => 20 ADP C10H12N5O10P2 + 20 H+ + 20 Phosphate  (cytosol)

7. SA biomass 2 without ions or DGDG
   0.42 1,2-Diacylglycerol (E.coli) + 1.27 LL-2,6-Diaminoheptanedioate + 0.01 SA Free Fatty Acids + 1.22 N-Acetyl-D-glucosamine 1-phosphate + 0.38 N-Acetyl-D-glucosamine + 6.6 L-Alanine + 3.11 AMP C10H12N5O7P + 3.88 L-Arginine + 4.48 L-Asparagine + 4.48 L-Aspartate + 20 ATP C10H12N5O13P3 + 2.51 Cardiolipin (Ecoli) + 2.2 CMP C9H12N3O8P + 0.79 L-Cysteine + 0.76 DAMP C10H12N5O6P + 0.53 DCMP C9H12N3O7P + 0.6 DGMP C10H12N5O7P + 0.73 DTMP C10H13N2O8P + 0.23 D-Glucosamine 1-phosphate + 0.38 D-Glucose + 5.3 Glucosyl Phosphoglycerol (SA) + 8.72 L-Glutamine + 9.68 L-Glutamate + 3.51 Glycine + 4.01 GMP C10H12N5O8P + 20 H2O + 1.45 L-Histidine + 4.06 L-Isoleucine + 5.21 L-Leucine + 5.45 L-Lysine + 1.94 L-Methionine + 0.01 Phosphatidylananine SA + 0.89 Phosphatidylethanolamine (ecoli) + 2.31 Phosphatidylglycerol (Ecoli) + 0.01 Phosphatidylglycine SA + 3.33 L-Phenylalanine + 0.01 Phosphatidylleucine SA + 0.15 Phosphatidyllysine SA + 2.12 L-Proline + 2.6 L-Serine + 2.86 Minor teichoic acid (acetylgalactosamine glucose phosphate, n=30) + 2.54 L-Threonine + 1.27 L-Tryptophan + 2.3 L-Tyrosine + 1.78 UDP-N-acetylmuramate + 2.39 UMP C9H11N2O9P + 4.12 L-Valine => 20 ADP C10H12N5O10P2 + 20 H+ + 20 Phosphate  (cytosol)

8. SA biomass 6 without ions
   0.42 1,2-Daicylglycerol (Saureus) + 1.27 LL-2,6-Diaminoheptanedioate + 0.01 SA Free Fatty Acids + 1.22 N-Acetyl-D-glucosamine 1-phosphate + 0.38 N-Acetyl-D-glucosamine + 6.6 L-Alanine + 3.11 AMP C10H12N5O7P + 3.88 L-Arginine + 4.48 L-Asparagine + 4.48 L-Aspartate + 20000 ATP C10H12N5O13P3 + 2.51 Cardiolipin (Saureus) + 2.2 CMP C9H12N3O8P + 0.79 L-Cysteine + 0.76 DAMP C10H12N5O6P + 0.53 DCMP C9H12N3O7P + 0.012068 Diglucosyl-diacylglycerol (SA) 2 + 0.6 DGMP C10H12N5O7P + 0.73 DTMP C10H13N2O8P + 0.23 D-Glucosamine 1-phosphate + 5.3 Glucosyl Phosphoglycerol (SA) + 8.72 L-Glutamine + 9.68 L-Glutamate + 3.51 Glycine + 4.01 GMP C10H12N5O8P + 20000 H2O + 0.01 Heme O C49H56FeN4O5 + 1.45 L-Histidine + 4.06 L-Isoleucine + 5.21 L-Leucine + 5.45 L-Lysine + 1.94 L-Methionine + 0.01 Phosphatidylalanine SA2 + 0.89 Phosphatidylethanolamine (Saureus) + 2.31 Phosphatidylglycerol (Saureus) + 0.01 Phosphatidylglycine SA2 + 3.33 L-Phenylalanine + 0.01 Phosphatidylleucine SA2 + 0.15 Phosphatidyllysine SA2 + 2.12 L-Proline + 0.01 Putrescine + 2.6 L-Serine + 0.01 Siroheme C42H36FeN4O16 + 0.01 Spermidine + 2.86 Minor teichoic acid (acetylgalactosamine glucose phosphate, n=30) + 2.54 L-Threonine + 1.27 L-Tryptophan + 2.3 L-Tyrosine + 1.78 UDP-N-acetylmuramate + 2.39 UMP C9H11N2O9P + 4.12 L-Valine => 20000 ADP C10H12N5O10P2 + 20000 H+ + 20000 Phosphate  (cytosol)

9. SA biomass 6 without ions
   0.42 1,2-Daicylglycerol (Saureus) + 1.27 LL-2,6-Diaminoheptanedioate + 0.01 SA Free Fatty Acids + 1.22 N-Acetyl-D-glucosamine 1-phosphate + 0.38 N-Acetyl-D-glucosamine + 6.6 L-Alanine + 3.11 AMP C10H12N5O7P + 3.88 L-Arginine + 4.48 L-Asparagine + 4.48 L-Aspartate + 20000 ATP C10H12N5O13P3 + 2.51 Cardiolipin (Saureus) + 2.2 CMP C9H12N3O8P + 0.79 L-Cysteine + 0.76 DAMP C10H12N5O6P + 0.53 DCMP C9H12N3O7P + 0.012068 Diglucosyl-diacylglycerol (SA) 2 + 0.6 DGMP C10H12N5O7P + 0.73 DTMP C10H13N2O8P + 0.23 D-Glucosamine 1-phosphate + 5.3 Glucosyl Phosphoglycerol (SA) + 8.72 L-Glutamine + 9.68 L-Glutamate + 3.51 Glycine + 4.01 GMP C10H12N5O8P + 20000 H2O + 1.45 L-Histidine + 4.06 L-Isoleucine + 5.21 L-Leucine + 5.45 L-Lysine + 1.94 L-Methionine + 0.01 Phosphatidylalanine SA2 + 0.89 Phosphatidylethanolamine (Saureus) + 2.31 Phosphatidylglycerol (Saureus) + 0.01 Phosphatidylglycine SA2 + 3.33 L-Phenylalanine + 0.01 Phosphatidylleucine SA2 + 0.15 Phosphatidyllysine SA2 + 2.12 L-Proline + 0.01 Putrescine + 2.6 L-Serine + 0.01 Spermidine + 2.86 Minor teichoic acid (acetylgalactosamine glucose phosphate, n=30) + 2.54 L-Threonine + 1.27 L-Tryptophan + 2.3 L-Tyrosine + 1.78 UDP-N-acetylmuramate + 2.39 UMP C9H11N2O9P + 4.12 L-Valine => 20000 ADP C10H12N5O10P2 + 20000 H+ + 20000 Phosphate  (cytosol)

10. SA biomass only nucleutides
   3.11 AMP C10H12N5O7P + 2.2 CMP C9H12N3O8P + 0.76 DAMP C10H12N5O6P + 0.53 DCMP C9H12N3O7P + 0.6 DGMP C10H12N5O7P + 0.73 DTMP C10H13N2O8P + 4.01 GMP C10H12N5O8P + 2.39 UMP C9H11N2O9P => H2O  (cytosol)

11. Biomass SC4 bal
   1.1348 1 3 beta D Glucan C6H10O5 + 0.4588 L-Alanine + 0.046 AMP C10H12N5O7P + 0.1607 L-Arginine + 0.1017 L-Asparagine + 0.2975 L-Aspartate + 59.276 ATP C10H12N5O13P3 + 0.0447 CMP C9H12N3O8P + 0.0066 L-Cysteine + 0.0036 DAMP C10H12N5O6P + 0.0024 DCMP C9H12N3O7P + 0.0024 DGMP C10H12N5O7P + 0.0036 DTMP C10H13N2O8P + 0.0007 Ergosterol C28H44O + 0.1054 L-Glutamine + 0.3018 L-Glutamate + 0.2904 Glycine + 0.5185 Glycogen C6H10O5 + 0.046 GMP C10H12N5O8P + 59.276 H2O + 0.0663 L-Histidine + 0.1927 L-Isoleucine + 0.2964 L-Leucine + 0.2862 L-Lysine + 0.8079 Mannan C6H10O5 + 0.0507 L-Methionine + 6e-06 Phosphatidate yeast specific C3540H6544O800P100 + 6e-05 Phosphatidylcholine yeast specific C4040H7844N100O800P100 + 4.5e-05 Phosphatidylethanolamine yeast specific C3740H7244N100O800P100 + 0.1339 L-Phenylalanine + 0.1647 L-Proline + 1.7e-05 Phosphatidylserine yeast specific C3840H7144N100O1000P100 + 5.3e-05 Phosphatidyl 1D myo inositol yeast specific C4140H7644O1300P100 + 0.1854 L-Serine + 0.02 Sulfate + 0.1914 L-Threonine + 0.0234 Trehalose + 6.6e-05 Triglyceride yeast specific C5160H9566O600 + 0.0284 L-Tryptophan + 0.102 L-Tyrosine + 0.0599 UMP C9H11N2O9P + 0.2646 L-Valine + 0.0015 Zymosterol C27H44O => 59.276 ADP C10H12N5O10P2 + 58.7162 H+ + 59.305 Phosphate  (cytosol)

12. BiomassKT TEMP
   0.05 5-Methyltetrahydrofolate + 5e-05 Acetyl-CoA + 0.488 L-Alanine + 0.001 AMP C10H12N5O7P + 0.281 L-Arginine + 0.229 L-Asparagine + 0.229 L-Aspartate + 45.7318 ATP C10H12N5O13P3 + 6e-06 CoA + 0.0005 Cyclopropane phosphatidylethanolamine (dihexadec-9,10-cyclo-anoyl, n-C16:0 cyclo) + 0.0005 Cyclopropane phosphatidylethanolamine (dioctadec-11,12-cyclo-anoyl, n-C18:0 cyclo) + 0.0005 Cyclopropane phosphatidylglycerol (dihexadec-9,10-cyclo-anoyl, n-C16:0 cyclo) + 0.0005 Cyclopropane phosphatidylglycerol (dioctadec-11,12-cyclo-anoyl, n-C18:0 cyclo) + 0.126 CTP C9H12N3O14P3 + 0.087 L-Cysteine + 0.0247 DATP C10H12N5O12P3 + 0.0254 DCTP C9H12N3O13P3 + 0.0254 DGTP C10H12N5O13P3 + 0.0247 DTTP C10H13N2O14P3 + 1e-05 FAD + 0.25 L-Glutamine + 0.25 L-Glutamate + 0.582 Glycine + 0.203 GTP C10H12N5O14P3 + 45.5608 H2O + 0.0005 Heme O C49H56FeN4O5 + 0.09 L-Histidine + 0.276 L-Isoleucine + 0.428 L-Leucine + 0.326 L-Lysine + 0.146 L-Methionine + 0.00215 NAD+ + 5e-05 NADH + 0.00013 NADP+ + 0.0004 NADPH + 0.0005 Phosphatidylethanolamine (didodecanoyl, n-C12:0) + 0.0005 Phosphatidylethanolamine (dihexadecanoyl, n-C16:0) + 0.0005 Phosphatidylethanolamine (dihexadec-9enoyl, n-C16:1) + 0.0005 Phosphatidylethanolamine (dioctadecanoyl, n-C18:0) + 0.0005 Phosphatidylethanolamine (dioctadec-11-enoyl, n-C18:1) + 0.0005 Phosphatidylglycerol (didodecanoyl, n-C12:0) + 0.0005 Phosphatidylglycerol (dihexadecanoyl, n-C16:0) + 0.0005 Phosphatidylglycerol (dioctadecanoyl, n-C18:0) + 0.176 L-Phenylalanine + 0.21 L-Proline + 0.035 Putrescine + 0.205 L-Serine + 0.0005 Siroheme C42H36FeN4O16 + 3e-06 Succinyl-CoA + 0.241 L-Threonine + 0.054 L-Tryptophan + 0.131 L-Tyrosine + 0.003 UDPglucose + 0.136 UTP C9H11N2O15P3 + 0.402 L-Valine => 45.5608 ADP C10H12N5O10P2 + 45.5603 H+ + 45.5628 Phosphate + 0.7302 Diphosphate  (cytosol)

13. BiomassHP published
   0.05 5-Methyltetrahydrofolate + 5e-05 Acetyl-CoA + 0.488 L-Alanine + 0.001 AMP C10H12N5O7P + 0.281 L-Arginine + 0.229 L-Asparagine + 0.229 L-Aspartate + 45.7318 ATP C10H12N5O13P3 + 6e-06 Biotin + 0.027907 Cardiolipin (Hpylori) + 6e-06 CoA + 0.126 CTP C9H12N3O14P3 + 0.087 L-Cysteine + 0.0247 DATP C10H12N5O12P3 + 0.0254 DCTP C9H12N3O13P3 + 0.0254 DGTP C10H12N5O13P3 + 0.0247 DTTP C10H13N2O14P3 + 1e-05 FAD + 0.25 L-Glutamine + 0.25 L-Glutamate + 0.582 Glycine + 0.203 GTP C10H12N5O14P3 + 45.5608 H2O + 0.09 L-Histidine + 0.276 L-Isoleucine + 0.428 L-Leucine + 0.0084 Lipopolysacharide Hp specific + 0.326 L-Lysine + 0.146 L-Methionine + 6e-06 Menaquinone 6 + 0.00215 NAD+ + 5e-05 NADH + 0.00013 NADP+ + 0.0004 NADPH + 0.074894 Phosphatidylethanolamine Hp specific + 0.0276 Peptidoglycan subunit of Escherichia coli + 0.016354 Phosphatidylglycerol Hp specific + 0.176 L-Phenylalanine + 6e-06 Protoheme C34H30FeN4O4 + 0.21 L-Proline + 0.003374 Phosphatidylserine Hp specific + 0.035 Putrescine + 0.205 L-Serine + 0.007 Spermidine + 3e-06 Succinyl-CoA + 6e-06 Thiamin + 0.241 L-Threonine + 0.054 L-Tryptophan + 0.131 L-Tyrosine + 0.003 UDPglucose + 0.136 UTP C9H11N2O15P3 + 0.402 L-Valine => 45.5608 ADP C10H12N5O10P2 + 45.5608 H+ + 45.5628 Phosphate + 0.7302 Diphosphate  (cytosol)

14. Biomass Mtb 9 60atp
   0.001681 Acyl phosphatidylinositol mannoside (tuberculosis) + 0.001488 Acyl phosphatidylinositol mannoside di-mannose (tuberculosis) + 0.001335 Acyl phosphatidylinositol mannoside tri-mannose (tuberculosis) + 0.001211 Acyl phosphatidylinositol mannoside tetra-mannose (tuberculosis) + 0.001274 Di-acyl phosphatidylinositol mannoside di-mannose (tuberculosis) + 0.002076 Phosphatidylinositol mannoside (tuberculosis) + 0.00179 Phosphatidylinositol mannoside di-mannose (tuberculosis) + 0.001573 Phosphatidylinositol mannoside tri-mannose (tuberculosis) + 0.001403 Phosphatidylinositol mannoside tetra-mannose (tuberculosis) + 0.001266 Phosphatidylinositol mannoside penta-mannose (tuberculosis) + 0.001154 Phosphatidylinositol mannoside hexa-mannose (tuberculosis) + 0.230181 N-Acetyl-D-glucosamine 1-phosphate + 0.405957 L-Alanine + 0.139026 AMP C10H12N5O7P + 0.000731 Arabinan-arabinofuranose-galactofuranosyl(30)-rhamanosyl-N-acetylglucosamyl-undecaprenyl diphosphate (M tb) + 0.015676 Arachidic acid + 0.120416 L-Arginine + 0.047699 L-Asparagine + 0.120308 L-Aspartate + 60 ATP C10H12N5O13P3 + 0.005859 Cardiolipin (dihexadecanoyl, dimethylstearoyl) + 0.250951 CMP C9H12N3O8P + 0.022 L-Cysteine + 0.003492 DAMP C10H12N5O6P + 0.006663 DCMP C9H12N3O7P + 0.006659 DGMP C10H12N5O7P + 0.003653 DTMP C10H13N2O8P + 0.001498 Iron(III) chelated carboxymycobactin T (R=8 carbon, final carbon is carboxyl group) + 0.055474 D-Galactose + 0.163152 D-Glucose + 0.05812 L-Glutamine + 0.090007 L-Glutamate + 0.335808 Glycine + 0.025359 Glycerol + 0.243651 GMP C10H12N5O8P + 60 H2O + 0.235152 Hexadecanoate (n-C16:0) + 0.01094 Hexadecenoate (n-C16:1) + 0.058352 Hexacosanoate n C260 C26H51O2 + 0.040617 L-Histidine + 0.087731 L-Isoleucine + 0.003338 Keto mycolate (2 cyclopropanated rings) + 0.204706 L-Leucine + 0.03909 L-Lysine + 0.095065 D-Mannose + 0.00784 Methyl behenic acid + 0.001402 Mycobactin S + 0.034889 L-Methionine + 0.001184 Phenolic glycolipid (Mtb) + 0.003291 Keto mycolate (1 cyclopropanated rings) + 0.003365 Methoxy mycolate (1 cyclopropanated ring) + 0.095802 10-methylstearic acid + 0.011003 Mycolate (2 cyclopropanated rings) + 0.034837 Octadecanoate (n-C18:0) + 0.009849 Octadecenoate (n-C18:1) + 0.006798 1,2-sn-glycerol 3-phosphate + 0.00724 1,2-dihexadecanoyl-sn-glycerol 3-phosphate + 0.006407 1,2-sn-glycerol 3-phosphate + 0.001251 Penta-acyl trehalose + 0.000273 Phthiocerol dimycocerosate A (Mtb) + 0.004061 Phosphatidylethanolamine (dihexadecanoyl, n-C16:0) + 0.01885 Peptidoglycan subunit (for Mycobacterium tuberculosis) + 0.01885 Peptidoglycan subunit (for Mycobacterium tuberculosis) + 0.00613 Phosphatidylglycerol (hexadecanoyl, methylstearoyl) + 0.006487 Phosphatidylglycerol (dihexadecanoyl, n-C16:0) + 0.00581 Phosphatidylglycerol (dimethylstearoyl, C19:0) + 0.006453 Phenol palmitic acid + 0.048102 L-Phenylalanine + 0.000263 Phenol phthiocerol dimycocerosate (Mtb) + 0.138034 L-Proline + 0.021723 D-Ribose + 0.143397 L-Serine + 0.001137 Sulfonated tetra-acyl trehalose + 0.001176 Tetra-acyl trehalose + 0.135712 L-Threonine + 0.001106 Tetramycolyl hexaarabinoside (tdm1 + tdm2 +tre) (Mtb) + 0.0011 Tetramycolyl hexaarabinoside (tdm1 + tdm3 + tre) (Mtb) + 0.001104 Tetramycolyl hexaarabinoside (tdm1 + tdm4 + tre) (Mtb) + 0.001097 Tetramycolyl hexaarabinoside (tdm2 + tdm3 + tre) (Mtb) + 0.006491 Alpha,alpha'-Trehalose 6-phosphate + 0.00797 Trehalose + 0.006474 Trehalose 2 sulfate + 0.020124 L-Tryptophan + 0.012193 Tetradecanoate (n-C14:0) + 0.031756 L-Tyrosine + 0.001008 Undecaprenyl-diphospho-N-acetylmuramoyl-(N-acetylglucosamine)-L-alanyl-D-glutamyl-L-lysyl-D-alanyl-D-alanine + 0.001008 Undecaprenyl-diphospho-N-acetylmuramoyl-(N-acetylglucosamine)-L-alanyl-gamma-D-glutamyl-L-lysyl-D-alanyl-D-alanine + 0.000986 Undecaprenyl-diphospho-N-acetylmuramoyl-(N-acetylglucosamine)-L-ala-D-glu-meso-2,6-diaminopimeloyl-D-ala-D-ala + 0.002793 UDP-N-acetylmuramate + 0.000977 Undecaprenyl-diphospho-N-glycolylmuramoyl-(N-acetylglucosamine)-L-ala-D-glu-meso-2,6-diaminopimeloyl-D-ala-D-ala + 0.131604 UMP C9H11N2O9P + 0.205827 L-Valine => 60 ADP C10H12N5O10P2 + 60 H+ + 60 Phosphate  (cytosol)

15. BiomassEcoli
   0.05 5-Methyltetrahydrofolate + 5e-05 Acetyl-CoA + 0.488 L-Alanine + 0.001 AMP C10H12N5O7P + 0.281 L-Arginine + 0.229 L-Asparagine + 0.229 L-Aspartate + 45.7318 ATP C10H12N5O13P3 + 0.000129 Cardiolipin (Ecoli) + 6e-06 CoA + 0.126 CTP C9H12N3O14P3 + 0.087 L-Cysteine + 0.0247 DATP C10H12N5O12P3 + 0.0254 DCTP C9H12N3O13P3 + 0.0254 DGTP C10H12N5O13P3 + 0.0247 DTTP C10H13N2O14P3 + 1e-05 FAD + 0.25 L-Glutamine + 0.25 L-Glutamate + 0.582 Glycine + 0.154 Glycogen C6H10O5 + 0.203 GTP C10H12N5O14P3 + 45.5608 H2O + 0.09 L-Histidine + 0.276 L-Isoleucine + 0.428 L-Leucine + 0.0084 Lipopolysaccharide (Ecoli) + 0.326 L-Lysine + 0.146 L-Methionine + 0.00215 NAD+ + 5e-05 NADH + 0.00013 NADP+ + 0.0004 NADPH + 0.001935 Phosphatidylethanolamine (ecoli) + 0.0276 Peptidoglycan subunit of Escherichia coli + 0.000464 Phosphatidylglycerol (Ecoli) + 0.176 L-Phenylalanine + 0.21 L-Proline + 5.2e-05 Phosphatidylserine (Ecoli) + 0.035 Putrescine + 0.205 L-Serine + 0.007 Spermidine + 3e-06 Succinyl-CoA + 0.241 L-Threonine + 0.054 L-Tryptophan + 0.131 L-Tyrosine + 0.003 UDPglucose + 0.136 UTP C9H11N2O15P3 + 0.402 L-Valine => 45.5608 ADP C10H12N5O10P2 + 45.5603 H+ + 45.5628 Phosphate + 0.7302 Diphosphate  (cytosol)

16. Biomass Objective Function with GAM
   1.496 3-Phospho-D-glycerate + 3.7478 Acetyl-CoA + 59.81 ATP C10H12N5O13P3 + 0.361 D-Erythrose 4-phosphate + 0.0709 D-Fructose 6-phosphate + 0.129 Glyceraldehyde 3-phosphate + 0.205 D-Glucose 6-phosphate + 0.2557 L-Glutamine + 4.9414 L-Glutamate + 59.81 H2O + 3.547 NAD+ + 13.0279 NADPH + 1.7867 Oxaloacetate + 0.5191 Phosphoenolpyruvate + 2.8328 Pyruvate + 0.8977 Alpha-D-Ribose 5-phosphate => 59.81 ADP C10H12N5O10P2 + 4.1182 2-Oxoglutarate + 3.7478 CoA + 59.81 H+ + 3.547 NADH + 13.0279 NADP+ + 59.81 Phosphate  (cytosol)

17. BIOMASS_t_cruzi
   1.241 3-Phospho-D-glycerate + 2.097 Acetyl-CoA + 1.236 2-Oxoglutarate + 0.4281 L-Alanine + 0.2557 L-Arginine + 0.0932 L-Asparagine + 0.1728 L-Aspartate + 35.115 ATP C10H12N5O13P3 + 0.0672 L-Cysteine + 0.397 D-Erythrose 4-phosphate + 0.0565 Ergosterol C28H44O + 0.428 Glyceraldehyde 3-phosphate + 0.712 Beta D glucose 6 phosphate C6H11O9P + 0.1458 L-Glutamine + 0.2134 L-Glutamate + 0.2297 Glycine + 0.1023 GMP C10H12N5O8P + 33.475 H2O + 0.096 L-Histidine + 0.106 L-Isoleucine + 0.3271 L-Leucine + 0.1184 L-Lysine + 0.0804 L-Methionine + 3.015 NAD+ + 14.405 NADPH + 8.066 Ammonium + 1.785 Oxaloacetate + 0.642 Phosphoenolpyruvate + 0.1049 L-Phenylalanine + 0.2059 L-Proline + 2.994 Pyruvate + 0.445 Alpha-D-Ribose 5-phosphate + 0.3193 L-Serine + 0.2134 L-Threonine + 0.0593 UMP C9H11N2O9P + 0.255 L-Valine => 35.115 ADP C10H12N5O10P2 + 2.852 CO2 + 2.097 CoA + 33.475 H+ + 3.015 NADH + 14.405 NADP+ + 33.475 Phosphate  (cytosol)

18. BIOMASS_trypo
   1.241 3-Phospho-D-glycerate + 2.097 Acetyl-CoA + 1.236 2-Oxoglutarate + 0.4281 L-Alanine + 0.2557 L-Arginine + 0.0932 L-Asparagine + 0.1728 L-Aspartate + 35.115 ATP C10H12N5O13P3 + 0.0672 L-Cysteine + 0.0565 Ergosterol C28H44O + 0.712 Beta D glucose 6 phosphate C6H11O9P + 0.1458 L-Glutamine + 0.2134 L-Glutamate + 0.2297 Glycine + 32.205 H2O + 0.096 L-Histidine + 0.106 L-Isoleucine + 0.3271 L-Leucine + 0.1184 L-Lysine + 0.0804 L-Methionine + 3.015 NAD+ + 13.135 NADPH + 8.066 Ammonium + 1.785 Oxaloacetate + 0.642 Phosphoenolpyruvate + 0.1049 L-Phenylalanine + 0.2059 L-Proline + 2.994 Pyruvate + 0.3193 L-Serine + 0.2134 L-Threonine + 0.255 L-Valine => 35.115 ADP C10H12N5O10P2 + 2.852 CO2 + 2.097 CoA + 32.205 H+ + 3.015 NADH + 13.135 NADP+ + 33.475 Phosphate  (cytosol)

19. S Aureus Biomass based on B Subtilis precursors
   1241 3-Phospho-D-glycerate + 2097 Acetyl-CoA + 1236 2-Oxoglutarate + 35115 ATP C10H12N5O13P3 + 397 D-Erythrose 4-phosphate + 428 Glyceraldehyde 3-phosphate + 712 D-Glucose 6-phosphate + 542 Glycine + 14405 NADPH + 8066 Ammonium + 1785 Oxaloacetate + 642 Phosphoenolpyruvate + 1640 Phosphate + 2994 Pyruvate + 445 Alpha-D-Ribose 5-phosphate + 262 L-Serine + 195 Sulfate => 2852 CO2 + 3015 NADH  (cytosol)

20. Biomass
   0.007 ADP-L-glycero-D-manno-heptose [cytosol] + 0.621 L-Alanine [cytosol] + 0.306 L-Arginine [cytosol] + 0.204 L-Asparagine [cytosol] + 0.31 L-Aspartate [cytosol] + 71.785 ATP C10H12N5O13P3 [cytosol] + 0.0013 Cardiolipin (tetrahexadecanoyl, n-C16:0) [compartment p] + 0.0004 Cardiolipin (tetrahexadec-9-enoyl, n-C16:1) [compartment p] + 0.0002 Cardiolipin (tetraoctadec-11-enoyl, n-C18:1) [compartment p] + 0.117 CTP C9H12N3O14P3 [cytosol] + 0.078 L-Cysteine [cytosol] + 0.017 DATP C10H12N5O12P3 [cytosol] + 0.022 DCTP C9H12N3O13P3 [cytosol] + 0.022 DGTP C10H12N5O13P3 [cytosol] + 0.142 DTDP-L-rhamnose [cytosol] + 0.017 DTTP C10H13N2O14P3 [cytosol] + 0.011 D-Glucosamine 6-phosphate [cytosol] + 0.251 L-Glutamine [cytosol] + 0.304 L-Glutamate [cytosol] + 0.539 Glycine [cytosol] + 0.124 GTP C10H12N5O14P3 [cytosol] + 66.5191 H2O [cytosol] + 0.089 L-Histidine [cytosol] + 0.199 L-Isoleucine [cytosol] + 0.005 3-Deoxy-D-manno-2-octulosonate [cytosol] + 0.383 L-Leucine [cytosol] + 0.0204 2,3,2'3'-Tetrakis(beta-hydroxymyristoyl)-D-glucosaminyl-1,6-beta-D-glucosamine 1,4'-bisphosphate [cytosol] + 0.239 L-Lysine [cytosol] + 0.053 D-Mannose 1-phosphate [cytosol] + 0.095 L-Methionine [cytosol] + 0.011 Two disacharide linked murein units, pentapeptide crosslinked tetrapeptide (A2pm->D-ala) (middle of chain) [compartment p] + 0.01148 Phosphatidylethanolamine (dihexadecanoyl, n-C16:0) [cytosol] + 0.02952 Phosphatidylethanolamine (dihexadecanoyl, n-C16:0) [compartment p] + 0.00364 Phosphatidylethanolamine (dihexadec-9enoyl, n-C16:1) [cytosol] + 0.00936 Phosphatidylethanolamine (dihexadec-9enoyl, n-C16:1) [compartment p] + 0.00224 Phosphatidylethanolamine (dioctadec-11-enoyl, n-C18:1) [cytosol] + 0.00576 Phosphatidylethanolamine (dioctadec-11-enoyl, n-C18:1) [compartment p] + 0.001185 Phosphatidylglycerol (dihexadecanoyl, n-C16:0) [cytosol] + 0.001015 Phosphatidylglycerol (dihexadecanoyl, n-C16:0) [compartment p] + 0.000377 Phosphatidylglycerol (dihexadec-9-enoyl, n-C16:1) [cytosol] + 0.000323 Phosphatidylglycerol (dihexadec-9-enoyl, n-C16:1) [compartment p] + 0.000215 Phosphatidylglycerol (dioctadec-11-enoyl, n-C18:1) [cytosol] + 0.000185 Phosphatidylglycerol (dioctadec-11-enoyl, n-C18:1) [compartment p] + 0.211 L-Phenylalanine [cytosol] + 0.191 L-Proline [cytosol] + 0.444 L-Serine [cytosol] + 0.265 L-Threonine [cytosol] + 0.066 L-Tryptophan [cytosol] + 0.0408 Tetradecanoate (n-C14:0) [cytosol] + 0.066 L-Tyrosine [cytosol] + 0.003 UDPglucose [cytosol] + 0.076 UDPgalactose [cytosol] + 0.001 UDPgalacturonate [cytosol] + 0.107 UTP C9H11N2O15P3 [cytosol] + 0.319 L-Valine [cytosol] => 71.7 ADP C10H12N5O10P2 [cytosol] + 71.7 H+ [cytosol] + 71.7 Phosphate [cytosol] + 0.51169 Diphosphate [cytosol]

21. Biomass equation from http://www.biomedcentral.com/1752-0509/3/38
   0.000188 Membrane 1,2-diacylglycerol mixture [compartment p] + 0.05 5-Methyltetrahydrofolate [cytosol] + 5e-05 Acetyl-CoA [cytosol] + 0.748399 L-Alanine [cytosol] + 0.001 AMP C10H12N5O7P [cytosol] + 0.130805 L-Arginine [cytosol] + 0.272689 L-Asparagine [cytosol] + 0.374015 L-Aspartate [cytosol] + 59.9643 ATP C10H12N5O13P3 [cytosol] + 1.4e-05 Membrane cardiolipin mixture [compartment p] + 6e-06 CoA [cytosol] + 0.000937 Membrane LPS mixture [extracellular space] + 0.166895 CTP C9H12N3O14P3 [cytosol] + 0.017197 L-Cysteine [cytosol] + 0.026137 DATP C10H12N5O12P3 [cytosol] + 0.028567 DCTP C9H12N3O13P3 [cytosol] + 0.028567 DGTP C10H12N5O13P3 [cytosol] + 0.026137 DTTP C10H13N2O14P3 [cytosol] + 1e-05 FAD [cytosol] + 0.200228 L-Glutamine [cytosol] + 0.256058 L-Glutamate [cytosol] + 1.49896 Glycine [cytosol] + 0.027476 Glycogen C6H10O5 [cytosol] + 0.186332 GTP C10H12N5O14P3 [cytosol] + 53.3039 H2O [cytosol] + 0.067143 L-Histidine [cytosol] + 0.087361 L-Isoleucine [cytosol] + 0.206491 L-Leucine [cytosol] + 0.311404 L-Lysine [cytosol] + 0.104726 L-Methionine [cytosol] + 0.00215 NAD+ [cytosol] + 5e-05 NADH [cytosol] + 0.00013 NADP+ [cytosol] + 0.0004 NADPH [cytosol] + 4e-06 Membrane phosphatidate mixture [compartment p] + 0.001531 Membrane phosphatidylethanolamine mixture [compartment p] + 0.049404 Membrane murein mixture [compartment p] + 0.00042 Membrane phosphatidylglycerol mixture [compartment p] + 0.13874 L-Phenylalanine [cytosol] + 0.256971 L-Proline [cytosol] + 4e-06 Membrane phosphatidylserine mixture [compartment p] + 0.035 Putrescine [cytosol] + 0.317225 L-Serine [cytosol] + 0.007 Spermidine [cytosol] + 3e-06 Succinyl-CoA [cytosol] + 0.349831 L-Threonine [cytosol] + 0.087887 L-Tryptophan [cytosol] + 0.040246 L-Tyrosine [cytosol] + 0.003 UDPglucose [cytosol] + 0.154549 UTP C9H11N2O15P3 [cytosol] + 0.284577 L-Valine [cytosol] => 59.81 ADP C10H12N5O10P2 [cytosol] + 58.2669 H+ [cytosol] + 59.81 Phosphate [cytosol] + 0.771532 Diphosphate [cytosol]

22. Geobacter metallireducens biomass objective function (iAF987) - WT - with 79.20 GAM estimate
   0.000223 10-Formyltetrahydrofolate [cytosol] + 0.000223 2-Demethylmenaquinol 8 [cytosol] + 2.5e-05 [2Fe-2S] iron-sulfur cluster [cytosol] + 0.000248 [4Fe-4S] iron-sulfur cluster [cytosol] + 0.000223 5-Methyltetrahydrofolate [cytosol] + 0.000279 Acetyl-CoA [cytosol] + 0.000223 Adenosylcobalamin [cytosol] + 0.49649 L-Alanine [cytosol] + 0.000223 S-Adenosyl-L-methionine [cytosol] + 0.28589 L-Arginine [cytosol] + 0.23298 L-Asparagine [cytosol] + 0.23298 L-Aspartate [cytosol] + 79.2987 ATP C10H12N5O13P3 [cytosol] + 0.000116 Bis-molybdopterin guanine dinucleotide [cytosol] + 2e-06 Biotin [cytosol] + 0.004954 Calcium [cytosol] + 0.000223 Chorismate [cytosol] + 0.004954 Chloride [cytosol] + 0.00122 Cardiolipin (tetratetradecanoyl, n-C14:0) [compartment p] + 0.003683 Cardiolipin (tetrahexadecanoyl, n-C16:0) [compartment p] + 0.005393 Cardiolipin (tetrahexadec-9-enoyl, n-C16:1) [compartment p] + 0.000215 Cardiolipin (tetraoctadec-11-enoyl, n-C18:1) [compartment p] + 0.000168 CoA [cytosol] + 2.4e-05 Co2+ [cytosol] + 0.075407 CTP C9H12N3O14P3 [cytosol] + 0.000675 Copper [cytosol] + 0.088513 L-Cysteine [cytosol] + 0.032312 DATP C10H12N5O12P3 [cytosol] + 0.047392 DCTP C9H12N3O13P3 [cytosol] + 0.047392 DGTP C10H12N5O13P3 [cytosol] + 0.032312 DTTP C10H13N2O14P3 [cytosol] + 0.000223 FAD [cytosol] + 0.013822 Fe2+ [cytosol] + 0.254349 L-Glutamine [cytosol] + 0.254349 L-Glutamate [cytosol] + 0.592125 Glycine [cytosol] + 0.185024 Glycogen C6H10O5 [cytosol] + 0.013207 4-Amino-4-deoxy-L-arabinose modified core oligosaccharide lipid A (G. metallireducens, variant 1) [extracellular space] + 0.121489 GTP C10H12N5O14P3 [cytosol] + 74.0306 H2O [cytosol] + 0.000223 Heme O C49H56FeN4O5 [cytosol] + 0.091566 L-Histidine [cytosol] + 0.2808 L-Isoleucine [cytosol] + 0.18579 Potassium [cytosol] + 0.43545 L-Leucine [cytosol] + 0.33167 L-Lysine [cytosol] + 3.1e-05 Malonyl CoA C24H33N7O19P3S [cytosol] + 0.14854 L-Methionine [cytosol] + 0.008257 Magnesium [cytosol] + 0.000223 5,10-Methylenetetrahydrofolate [cytosol] + 0.000658 Manganese [cytosol] + 7e-06 Molybdate [cytosol] + 7e-06 Molybdopterin guanine dinucleotide [cytosol] + 0.000223 Menaquinol 8 [cytosol] + 0.001614 Two linked disacharide tripeptide murein units (uncrosslinked, middle of chain) [compartment p] + 0.000726 Two disacharide linked murein units, tripeptide crosslinked tetrapeptide (A2pm->D-ala) (middle of chain) [compartment p] + 0.006457 Two linked disacharide tetrapeptide murein units (uncrosslinked, middle of chain) [compartment p] + 0.006538 Two disacharide linked murein units, tetrapeptide corsslinked tetrapeptide (A2pm->D-ala) (middle of chain) [compartment p] + 0.000807 Three disacharide linked murein units (tetrapeptide crosslinked tetrapeptide (A2pm->D-ala) & tetrapeptide corsslinked tetrapeptide (A2pm->D-ala)) (middle of chain) [compartment p] + 0.001787 NAD+ [cytosol] + 4.5e-05 NADH [cytosol] + 0.000112 NADP+ [cytosol] + 0.000335 NADPH [cytosol] + 0.012386 Ammonium [cytosol] + 0.000307 Nickel [cytosol] + 0.005125 Phosphatidylethanolamine (ditetradecanoyl, n-C14:0) [cytosol] + 0.013178 Phosphatidylethanolamine (ditetradecanoyl, n-C14:0) [compartment p] + 0.015467 Phosphatidylethanolamine (dihexadecanoyl, n-C16:0) [cytosol] + 0.039773 Phosphatidylethanolamine (dihexadecanoyl, n-C16:0) [compartment p] + 0.022649 Phosphatidylethanolamine (dihexadec-9enoyl, n-C16:1) [cytosol] + 0.058241 Phosphatidylethanolamine (dihexadec-9enoyl, n-C16:1) [compartment p] + 0.002327 Phosphatidylethanolamine (dioctadec-11-enoyl, n-C18:1) [cytosol] + 0.000905 Phosphatidylethanolamine (dioctadec-11-enoyl, n-C18:1) [compartment p] + 0.002372 Phosphatidylglycerol (ditetradecanoyl, n-C14:0) [cytosol] + 0.002021 Phosphatidylglycerol (ditetradecanoyl, n-C14:0) [compartment p] + 0.007159 Phosphatidylglycerol (dihexadecanoyl, n-C16:0) [cytosol] + 0.006098 Phosphatidylglycerol (dihexadecanoyl, n-C16:0) [compartment p] + 0.010483 Phosphatidylglycerol (dihexadec-9-enoyl, n-C16:1) [cytosol] + 0.00893 Phosphatidylglycerol (dihexadec-9-enoyl, n-C16:1) [compartment p] + 0.000357 Phosphatidylglycerol (dioctadec-11-enoyl, n-C18:1) [cytosol] + 0.000419 Phosphatidylglycerol (dioctadec-11-enoyl, n-C18:1) [compartment p] + 0.179062 L-Phenylalanine [cytosol] + 0.000223 Protoheme C34H30FeN4O4 [cytosol] + 0.213653 L-Proline [cytosol] + 0.030683 Putrescine [cytosol] + 0.000223 Pyridoxal 5'-phosphate [cytosol] + 0.000223 Riboflavin C17H20N4O6 [cytosol] + 0.208566 L-Serine [cytosol] + 0.000223 Siroheme C42H36FeN4O16 [cytosol] + 0.004129 Sulfate [cytosol] + 0.00607 Spermidine [cytosol] + 9.8e-05 Succinyl-CoA [cytosol] + 0.000223 5,6,7,8-Tetrahydrofolate [cytosol] + 0.000223 Thiamine diphosphate [cytosol] + 0.245193 L-Threonine [cytosol] + 0.054939 L-Tryptophan [cytosol] + 0.13328 L-Tyrosine [cytosol] + 5.5e-05 Undecaprenyl diphosphate [cytosol] + 0.081392 UTP C9H11N2O15P3 [cytosol] + 0.408993 L-Valine [cytosol] + 0.000325 Zinc [cytosol] => 79.2 ADP C10H12N5O10P2 [cytosol] + 79.2 H+ [cytosol] + 79.1959 Phosphate [cytosol] + 0.536443 Diphosphate [cytosol]